A KEGG organism pathway
Organism: Streptococcus suis SS12 (serotype 1/2) (Prokaryotes > Bacteria > Bacilli > Streptococcus)
The steps and any description are KEGG's general ones. This genome's genes are matched to them by orthology.

Genes:
* SSU12_1813: UDP-N-acetylmuramyl pentapeptide phosphotransferase/UDP-N-acetylglucosamine-1-phosphate transferase [K02851; EC 2.7.8.33, 2.7.8.35]
* SSU12_0313: hypothetical protein [K11936; EC 2.4.1.-]
* SSU12_1862: Serine acetyltransferase [K00640; EC 2.3.1.30]

This pathway is Exopolysaccharide biosynthesis - Streptococcus suis SS12 (serotype 1/2).
KEGG pathway suo00543
Class: Metabolism > Glycan biosynthesis and metabolism

Extracellular polysaccharides or exopolysaccharides (EPS) are diverse macromolecules synthesized by microorganisms and secreted into the surrounding environment. Major parts of biofilms for bacterial communities are formed by exopolysaccharides, such as colonic acid, alginate, Psl polysaccharide, poly-N-acetyl-glucosamine and vibrio polysaccharide. Other examples of EPSs include amylovoran and stewartan in plant-pathogenic bacteria, as well as industrially used xanthan.
